# Other glycan degradation - Photorhabdus laumondii subsp. laumondii DSPV002N
KEGG pathway plum00511
Organism: Photorhabdus laumondii subsp. laumondii DSPV002N (Prokaryotes > Bacteria > Enterobacteria > Photorhabdus)
The steps and any description are KEGG's general ones. This genome's genes are matched to them by orthology.
Only part of this genome's gene assignments is listed here.
Class: Metabolism > Glycan biosynthesis and metabolism

## Genes
* A4R40_11380: glycosyl hydrolase [K01201; EC 3.2.1.45]
* A4R40_06620: beta-N-acetylhexosaminidase [K12373; EC 3.2.1.52]
